refData_noConstraints (opencobra/cobratoolbox): Propanoate metabolism
Organism: Homo sapiens
13 reactions and 22 genes.

reaction | equation | compartment | EC | gene rule | PMID
2-Hydroxybutyrate:NAD+ oxidoreductase | 2-Hydroxybutyrate + NAD+ <=> H+ + 2-Oxobutanoate + NADH | cytosol | 1.1.1.27 | (LDHAL6B) or (LDHC) or (UEVLD) or (LDHB and LDHA) or (LDHA) or (LDHAL6A) or (LDHB) or (LDHC) | 10108, 21765
3-hydroxypropionate dehydrogenase | NAD+ + 3-hydroxypropionate <=> H+ + NADH + 3-oxopropanoate | cytosol | 1.1.1.59 | - | 4507604
Acetoacetyl-CoA:acetate CoA-transferase | ATP + CoA + acetoacetate => Acetoacetyl-CoA + AMP + Diphosphate | cytosol | 6.2.1.16 | AACS | 12623130
acetate-CoA ligase (ADP-forming) | ATP + CoA + propionate => ADP + phosphate + Propanoyl-CoA | cytosol | 6.2.1.13 | (ACSS2) or (ACSS2) | 10843999
2-methylcitrate synthase | H2O + Propanoyl-CoA + Oxaloacetate => H+ + 2-methylcitrate(3-) + CoA | cytosol | 2.3.3.5 | - | 426765, 4507604
acetate-CoA ligase (AMP-forming) | CoA + ATP + propionate => Propanoyl-CoA + AMP + Diphosphate | mitochondrion | 6.2.1.17 | (ACSS1) or (ACSS3) | 11150295
Propanoyl-CoA:FAD 2,3-oxidoreductase, mitochondrial | Propanoyl-CoA + FAD => FADH2 + acryloyl-CoA(4-) | mitochondrion | 1.3.99.3 | (ACAD10) or (ACAD8) or (ACADSB) or (ACADS) or (ACAD11) or (ACADM) or (ACAD9) | 12359132, 12359260, 15560374, 2565344, 3035565, 7698750, 8276399
EC:1.2.7.2 | CoA + NAD+ + 2-Oxobutanoate <=> CO2 + NADH + Propanoyl-CoA | mitochondrion | 1.2.7.2 | BCKDHA and BCKDHB and DLD and DBT | 2649080, 283398, 3718468, 9381974
acetyl-CoA synthase (propionate) | ATP + CoA + propionate => AMP + Diphosphate + Propanoyl-CoA | cytosol | 6.2.1.16 | (ACSS2) or (AACS) or (ACSS2) | 10843999, 12623130
Acetoacetate decarboxylation (irreversible), mitochondrial | H+ + acetoacetate => CO2 + Acetone | mitochondrion | 4.1.1.4 | - | -
2-methylisocitrate dehydratase | H2O + (Z)-but-2-ene-1,2,3-tricarboxylate <=> (2S,3R)-3-hydroxybutane-1,2,3-tricarboxylate | cytosol | 4.2.1.99 | - | 7675781, 856801
3-hydroxypropanoate:NAD+ oxidoreductase beta-Alanine metabolism / Propanoate metabolism EC:1.1.1.59 | NAD+ + 3-hydroxypropionate => H+ + NADH + 3-oxopropanoate | mitochondrion | 1.1.1.59 | - | 13672942
methylmalonate-semialdehyde dehydrogenase (malonic semialdehyde), mitochondrial | CoA + NAD+ + 3-oxopropanoate => CO2 + NADH + Acetyl-CoA | mitochondrion | 1.2.1.27 | ALDH6A1 | 10947204, 1527093, 6418146

Genes: LDHAL6B, LDHC, UEVLD, LDHB, LDHA, LDHAL6A, AACS, ACSS2, ACSS1, ACSS3, ALDH6A1, ACAD10, ACAD8, ACADSB, ACADS, ACAD11, ACADM, ACAD9, BCKDHA, BCKDHB, DLD, DBT